One subsystem of AGORA2 Escherichia coli P0304777 7, a genome-scale metabolic model of Escherichia coli P0304777 7, version 2.01: 4 reactions and 4 genes.

1. Carnityl-CoA dehydratse, EC 4.2.1.149
   L-Carnitinyl-CoA <-> crotonobetainyl-CoA + H2O  (cytosol)
   Genes: ECP03047777_RS23460

2. 2,3-dihydroxybenzoate adenylate synthase, EC 2.7.7.58
   2,3-Dihydroxybenzoate + ATP + H+ -> (2,3-Dihydroxybenzoyl)adenylate + Diphosphate  (cytosol)
   Genes: ECP03047777_RS21015

3. NADPH protein-disulfide oxidoreductase
   NADP+ + Protein dithiol <-> H+ + NADPH + Protein disulfide  (cytosol)
   Genes: ECP03047777_RS03055

4. Peptide-methionine thioredoxin-disulfide S-oxidoreductase
   H2O + Peptide-L-methionine + Oxidized thioredoxin <-> Peptide-L-methionine (R)-S-oxide + Reduced thioredoxin  (cytosol)
   Genes: ECP03047777_RS14785

Subsystem: Others